Valine, leucine, and isoleucine metabolism in an organism or community that the file does not name
Subsystem of Bacteroides vulgatus ERR1022358 (petemeng/metagenomics-best-practices), a genome-scale metabolic model of an organism or community that the file does not name. It holds 19 reactions and 10 genes.
The model file names no subsystems; reactions are grouped by the subsystem or pathway that their identifiers have in BiGG, VMH, KEGG or MetaCyc, so a group may be only a fragment of its pathway.

- (R)-2,3-Dihydroxy-3-methylpentanoate + NADP+ <=> (R)-3-Hydroxy-3-methyl-2-oxopentanoate + H+ + NADPH in the cytosol. (R)-2,3-Dihydroxy-3-methylpentanoate:NADP+ oxidoreductase (EC 1.1.1.86), encoded by ERR1022358.contigs.RAST.CDS.2430.
- (S)-2-Aceto-2-hydroxybutanoate <=> (R)-3-Hydroxy-3-methyl-2-oxopentanoate in the cytosol. (S)-2-Aceto-2-hydroxybutanoate isomerase (EC 1.1.1.86, 5.4.99.3), encoded by ERR1022358.contigs.RAST.CDS.2430.
- (R)-2,3-Dihydroxy-3-methylbutanoate => 3-methyl-2-oxobutanoate + H2O in the cytosol. dihydroxy-acid dehydratase (2,3-dihydroxy-3-methylbutanoate) (EC 4.2.1.9), encoded by ERR1022358.contigs.RAST.CDS.2434.
- 3-Carboxy-3-hydroxy-4-methylpentanoate + CoA + H+ <=> 3-methyl-2-oxobutanoate + Acetyl-CoA + H2O in the cytosol. 3-methyl-2-oxobutanoate synthase (EC 2.3.3.13, 4.1.3.12), encoded by ERR1022358.contigs.RAST.CDS.72.
- 2-Oxoglutarate + L-valine <=> 3-methyl-2-oxobutanoate + L-glutamate in the cytosol. Valine Transaminase (EC 2.6.1.42, 2.6.1.6), encoded by ERR1022358.contigs.RAST.CDS.834.
- 2-Oxoglutarate + L-isoleucine <=> 3-methyl-2-oxopentanoate + L-glutamate in the cytosol. Isoleucine Transaminase (EC 2.6.1.42), encoded by ERR1022358.contigs.RAST.CDS.834.
- 2-Oxoglutarate + L-leucine <=> 4-methyl-2-oxopentanoate + L-glutamate in the cytosol. Leucine Transaminase (EC 2.6.1.42, 2.6.1.6, 2.6.1.67), encoded by ERR1022358.contigs.RAST.CDS.834.
- (R)-2,3-Dihydroxy-3-methylpentanoate => 3-methyl-2-oxopentanoate + H2O in the cytosol. Dihydroxy-acid dehydratase (2,3-dihydroxy-3-methylpentanoate) (EC 4.2.1.9), encoded by ERR1022358.contigs.RAST.CDS.2434.
- 3-Carboxy-2-hydroxy-4-methylpentanoate + NAD+ <=> 3-Carboxy-4-methyl-2-oxopentanoate + H+ + NADH in the cytosol. 3-isopropylmalate dehydrogenase (EC 1.1.1.85), encoded by ERR1022358.contigs.RAST.CDS.76.
- 3-Carboxy-4-methyl-2-oxopentanoate + H+ => 4-methyl-2-oxopentanoate + CO2 in the cytosol. 2-Oxo-4-methyl-3-carboxypentanoate decarboxylation (EC 1.1.1.85), no gene assigned.
- 3-Carboxy-2-hydroxy-4-methylpentanoate <=> 2-Isopropylmaleate + H2O in the cytosol. 3-isopropylmalate dehydratase (EC 4.2.1.33), encoded by ERR1022358.contigs.RAST.CDS.74 or ERR1022358.contigs.RAST.CDS.73 or (ERR1022358.contigs.RAST.CDS.74 and ERR1022358.contigs.RAST.CDS.73).
- 2-Isopropylmaleate + H2O <=> 3-Carboxy-3-hydroxy-4-methylpentanoate in the cytosol. 2-isopropylmalate hydratase (EC 4.2.1.33), encoded by ERR1022358.contigs.RAST.CDS.74 or ERR1022358.contigs.RAST.CDS.73 or (ERR1022358.contigs.RAST.CDS.73 and ERR1022358.contigs.RAST.CDS.74).
- (R)-2,3-Dihydroxy-3-methylbutanoate + NADP+ <=> (S)-2-Acetolactate + H+ + NADPH in the cytosol. ketol-acid reductoisomerase (2,3-dihydroxy-3-methylbutanoate) (EC 1.1.1.86), encoded by ERR1022358.contigs.RAST.CDS.2430.
- (S)-2-Acetolactate <=> 2-Oxo-3-hydroxyisovalerate in the cytosol. (S)-2-Acetolactate isomerase (EC 5.4.99.3, 1.1.1.86), encoded by ERR1022358.contigs.RAST.CDS.2430.
- (R)-2,3-Dihydroxy-3-methylbutanoate + NADP+ <=> 2-Oxo-3-hydroxyisovalerate + H+ + NADPH in the cytosol. ketol-acid reductoisomerase (2,3-dihydroxy-3-methylbutanoate) (EC 1.1.1.86), encoded by ERR1022358.contigs.RAST.CDS.2430.
- 2 H2O + 3 L-leucine => CO2 + 2 Isocaproate + Isovalerate, 3-Methylbutanoate + 3 Ammonium in the cytosol. Leucine oxidation by gut bacteria, no gene assigned.
- L-threonine => 2-Oxobutanoate + Ammonium in the cytosol. L-Threonine Deaminase (EC 4.3.1.19), encoded by ERR1022358.contigs.RAST.CDS.3061.
- 2-Oxobutanoate + Hydroxy ethyl Thiamin diphosphate <=> (S)-2-Aceto-2-hydroxybutanoate + Thiamine diphosphate in the cytosol. (S)-2-Aceto-2-hydroxybutanoate pyruvate-lyase (carboxylating) (EC 2.2.1.6), encoded by ERR1022358.contigs.RAST.CDS.2432 and ERR1022358.contigs.RAST.CDS.2433.
- 4 H2O + 5 L-valine => CO2 + H+ + 6 Isobutyrate, 2-Methylpropanoate + 5 Ammonium in the cytosol. Valine oxidation by gut bacteria, no gene assigned.

Genes: ERR1022358.contigs.RAST.CDS.2430, ERR1022358.contigs.RAST.CDS.72, ERR1022358.contigs.RAST.CDS.2432, ERR1022358.contigs.RAST.CDS.2433, ERR1022358.contigs.RAST.CDS.2434, ERR1022358.contigs.RAST.CDS.834, ERR1022358.contigs.RAST.CDS.76, ERR1022358.contigs.RAST.CDS.74, ERR1022358.contigs.RAST.CDS.73, ERR1022358.contigs.RAST.CDS.3061